AGORA2 Staphylococcus epidermidis VCU028: Bile acid metabolism
Organism: Staphylococcus epidermidis VCU028
3 reactions and 8 genes.

- Glycodeoxycholic Acid + Water -> deoxycholic acid + Glycine + proton in the extracellular space. Glycodeoxycholate hydrolysis by bile salt hydrolase (EC 3.5.1.24), encoded by WP_002469088.1 or WP_002469034.1 or SEVCU028_RS02345 or WP_002468730.1 or aae [WP_001829380.1].
- 3alpha,7alpha,12alpha,24-Tetrahydroxy-5beta-cholestanoyl-CoA + Nicotinamide adenine dinucleotide <-> 3alpha,7alpha,12alpha-trihydroxy-24-oxo-5beta-cholestan-26-oyl-CoA(4-) + proton + Nicotinamide adenine dinucleotide - reduced in the cytosol. rxn03289, encoded by SEVCU028_RS00180 or EQW00_RS03020 [WP_002438397.1] or SEVCU028_RS01610.
- Water + Taurodeoxycholic acid -> deoxycholic acid + Taurine in the extracellular space. Taurodeoxycholate hydrolysis by bile salt hydrolase (EC 3.5.1.24), encoded by SEVCU028_RS02345 or WP_002468730.1 or aae [WP_001829380.1] or WP_002469088.1 or WP_002469034.1.